mbry_drift_model_from_modelseed (xinlia/BuildGEM): Porphyrin and chlorophyll metabolism
Organism: Methylocystis bryophila
36 reactions and 35 genes.
The model file names no subsystems; reactions are grouped by the subsystem or pathway that their identifiers have in BiGG, VMH, KEGG or MetaCyc, so a group may be only a fragment of its pathway.

- 4 H+ + UroporphyrinogenI -> 4 CO2 + CoproporphyrinogenI in the cytosol. Uroporphyrinogen I carboxy-lyase (EC 4.1.1.37), encoded by BDV37311.1.
- S-Adenosyl-L-methionine + Precorrin 2 <-> S-Adenosyl-homocysteine + H+ + Precorrin 3A in the cytosol. S-Adenosyl-L-methionine:precorrin-4 C20-methyltransferase (EC 2.1.1.130), encoded by BDV39177.1.
- H2O + S-Adenosyl-L-methionine + Precorrin 5 <-> S-Adenosyl-homocysteine + Acetate + 2 H+ + Precorrin 6A in the cytosol. Precorrin 5 <=> Precorrin 6X (EC 2.1.1.152), encoded by BDV38512.1.
- S-Adenosyl-L-methionine + Precorrin 4 <-> S-Adenosyl-homocysteine + H+ + Precorrin 5 in the cytosol. S-adenosyl-L-methionine:precorrin-4 C11 methyltransferase (EC 2.1.1.133), encoded by BDV39181.1.
- S-Adenosyl-L-methionine + Cobalt-precorrin 5B <-> S-Adenosyl-homocysteine + H+ + Cobalt-precorrin 6 in the cytosol. S-adenosyl-L-methionine:cobalt-precorrin-5B (C1)-methyltransferase (EC 2.1.1.195), encoded by BDV40648.1.
- S-Adenosyl-L-methionine + Precorrin 3B <-> S-Adenosyl-homocysteine + 2 H+ + Precorrin 4 in the cytosol. S-Adenosyl-L-methionine:precorrin-3B C17-methyltransferase (EC 2.1.1.131), encoded by BDV39178.1.
- NADP + Precorrin 6B <-> NADPH + H+ + Precorrin 6A in the cytosol. precorrin-6Y:NADP+ oxidoreductase (EC 1.3.1.54), encoded by BDV40170.1.
- NADH + O2 + 2 H+ + Precorrin 3A -> H2O + NAD + Precorrin 3B in the cytosol. precorrin-3A,NADH:oxygen oxidoreductase (20-hydroxylating) (EC 1.14.13.83), encoded by BDV39175.1.
- ATP + H+ + Cob(I)yrinate diamide -> Triphosphate + Adenosyl cobyrinate diamide in the cytosol. ATP:cob(I)yrinic acid-a,c-diamide Cobeta-adenosyltransferase (EC 2.5.1.17), encoded by BDV40256.1 or BDV40691.1 or BDV40542.1.
- 4 H2O + 4 ATP + 4 L-Glutamine + Adenosyl cobyrinate diamide -> 4 ADP + 4 Phosphate + 4 L-Glutamate + 4 H+ + Adenosylcobyric acid in the cytosol. adenosylcobyric acid synthase (glutamine-hydrolysing) (EC 6.3.5.10), encoded by BDV40171.1.
- ATP + L-Glutamate + tRNA-Glu -> PPi + AMP + H+ + L-Glutamyl-tRNA-Glu in the cytosol. L-Glutamate:tRNA(Glu) ligase (AMP-forming) (EC 6.1.1.17, 6.1.1.24), encoded by BDV37653.1 or BDV37853.1.
- ATP + (R)-1-Aminopropan-2-yl phosphate + Adenosylcobyric acid -> ADP + Phosphate + H+ + Adenosyl cobinamide phosphate in the cytosol. adenosylcobyric acid:(R)-1-aminopropan-2-yl phosphate ligase (EC 6.3.1.10), encoded by BDV40330.1.
- GTP + Adenosyl cobinamide phosphate -> PPi + H+ + Adenosylcobinamide-GDP in the cytosol. Adenosyl cobinamide phosphate guanyltransferase (EC 2.7.7.62), encoded by BDV40649.1.
- alpha-Ribazole + Adenosylcobinamide-GDP <-> H+ + GMP + Calomide in the cytosol. Adenosylcobalamin 5'-phosphate synthase (EC 2.7.8.26), encoded by BDV38225.1.
- 1-Aminopropan-2-ol + Adenosylcobyric acid <-> H2O + Adenosyl cobinamide in the cytosol. adenosylcobinamide amidohydrolase (EC 3.5.1.90), encoded by BDV40543.1.
- ATP + Adenosyl cobinamide -> ADP + H+ + Adenosyl cobinamide phosphate in the cytosol. Adenosyl cobinamide kinase (EC 2.7.1.156), encoded by BDV40649.1.
- GTP + Adenosyl cobinamide -> GDP + H+ + Adenosyl cobinamide phosphate in the cytosol. rxn04413 (EC 2.7.1.156), encoded by BDV40649.1.
- ATP + 1-Aminopropan-2-ol + Adenosylcobyric acid -> ADP + Phosphate + H+ + Adenosyl cobinamide in the cytosol. adenosylcobyric acid:(R)-1-aminopropan-2-ol ligase (ADP-forming) (EC 6.3.1.10), encoded by BDV40330.1.
- 2 5-Aminolevulinate -> 2 H2O + H+ + Porphobilinogen in the cytosol. 5-aminolevulinate hydro-lyase (adding 5-aminolevulinate and cyclizing; porphobilinogen-forming) (EC 4.2.1.24), encoded by BDV38857.1.
- H2O + 4 Porphobilinogen -> 4 NH3 + Hydroxymethylbilane in the cytosol. porphobilinogen:(4-[2-carboxyethyl]-3-[carboxymethyl]pyrrol-2-yl)methyltransferase (hydrolysing) (EC 2.5.1.61, 4.3.1.8), encoded by BDV40579.1.
- Hydroxymethylbilane <-> H2O + UroporphyrinogenIII in the cytosol. Hydroxymethylbilane hydro-lyase(cyclizing) (EC 4.2.1.75), encoded by BDV40578.1 or BDV37033.1.
- 4 H+ + UroporphyrinogenIII -> 4 CO2 + CoproporphyrinogenIII in the cytosol. Uroporphyrinogen-III carboxy-lyase (EC 4.1.1.37), encoded by BDV37311.1.
- 2 S-Adenosyl-L-methionine + CoproporphyrinogenIII -> 2 CO2 + 2 L-Methionine + ProtoporphyrinogenIX + 2 5'-Deoxyadenosine in the cytosol. coproporphyrinogen-III:S-adenosyl-L-methionine oxidoreductase(decarboxylating) (EC 1.3.98.3, 1.3.99.22), encoded by BDV40145.1.
- NAD + Precorrin 2 <-> NADH + 2 H+ + Sirohydrochlorin in the cytosol. S-Adenosyl-L-methionine:uroporphyrin-III C-methyltransferase (EC 1.3.1.76), encoded by BDV37112.1.
- 2 H+ + Siroheme <-> Sirohydrochlorin + Fe2+ in the cytosol. S-Adenosyl-L-methionine:uroporphyrin-III C-methyltransferase (EC 4.99.1.4), encoded by BDV37112.1.
- O2 + 4 H+ + 4 Fe2+ -> 2 H2O + 4 fe3 in the cytosol. Fe(II):oxygen oxidoreductase (EC 1.16.3.1), encoded by BDV36849.1.
- Protoporphyrin + Fe2+ <-> Heme + 2 H+ in the cytosol. protoheme ferro-lyase (protoporphyrin-forming) (EC 4.99.1.1), encoded by BDV38109.1.
- H2O + Heme + Farnesyldiphosphate -> PPi + H+ + hemeO in the cytosol. protoheme IX farnesyltransferase (EC 2.5.1.-), encoded by BDV39604.1.
- H+ + L-Threonine phosphate -> CO2 + (R)-1-Aminopropan-2-yl phosphate in the cytosol. L-threonine-O-3-phosphate carboxy-lyase (EC 4.1.1.81), encoded by BDV40172.1.
- 2 S-Adenosyl-L-methionine + Precorrin 6B -> CO2 + 2 S-Adenosyl-homocysteine + 2 H+ + Precorrin 8 in the cytosol. S-Adenosyl-L-methionine:1-precorrin-6Y C5,15-methyltransferase (C-12-decarboxylating) (EC 2.1.1.132), encoded by BDV39179.1.
- 3 H+ + Precorrin 8 <-> Hydrogenobyrinate in the cytosol. Precorrin 8X 11,12-methylmutase (EC 5.4.1.2, 5.4.99.61), encoded by BDV39176.1.
- 2 H2O + 2 ATP + 2 L-Glutamine + Hydrogenobyrinate -> 2 ADP + 2 Phosphate + 2 L-Glutamate + 2 H+ + Hydrogenobyrinate diamide in the cytosol. rxn06887 (EC 6.3.5.9), encoded by BDV40619.1.
- H2O + ATP + Co2+ + Hydrogenobyrinate diamide -> ADP + Phosphate + 2 H+ + Cob(II)yrinate diamide in the cytosol. hydrogenobyrinic-acid-a,c-diamide:cobalt cobalt-ligase (ADP-forming) (EC 6.6.1.2), encoded by BDV38038.1 or BDV40678.1 or BDV39174.1.
- ATP + H+ + Cobinamide -> Triphosphate + Adenosyl cobinamide in the cytosol. ATP:cobinamide Cobeta-adenosyltransferase (EC 2.5.1.17), encoded by BDV40691.1 or BDV40542.1 or BDV40256.1 or BDV40256.1.
- ATP + Cbl -> Calomide + Triphosphate in the cytosol. ATP:cob(I)alamin Co-beta-adenosyltransferase (EC 2.5.1.17), encoded by BDV40256.1 or BDV40691.1 or BDV40542.1.
- Nicotinate ribonucleotide + Dimethylbenzimidazole <-> H+ + Niacin + alpha-Ribazole 5'-phosphate in the cytosol. Nicotinate-nucleotide:dimethylbenzimidazole phospho-D-ribosyltransferase (EC 2.4.2.21), encoded by BDV40563.1.

Genes: BDV38512.1, BDV37311.1, BDV40330.1, BDV39177.1, BDV40579.1, BDV40578.1, BDV37033.1, BDV40256.1, BDV40691.1, BDV40542.1, BDV40619.1, BDV37653.1, BDV37853.1, BDV39604.1, BDV38857.1, BDV37112.1, BDV40172.1, BDV40649.1, BDV40171.1, BDV40145.1, BDV39179.1, BDV38038.1, BDV40678.1, BDV39174.1, BDV39181.1, BDV40648.1, BDV38225.1, BDV39178.1, BDV40543.1, BDV36849.1, BDV39175.1, BDV40563.1, BDV39176.1, BDV40170.1, BDV38109.1